KBase model GCF_000828975.1: Pyruvate metabolism
Organism: Burkholderiales bacterium GJ-E10
3 reactions and 3 genes.
The model file names no subsystems; reactions are grouped by the subsystem or pathway that their identifiers have in BiGG, VMH, KEGG or MetaCyc, so a group may be only a fragment of its pathway.

1. phosphate:oxaloacetate carboxy-lyase (adding phosphate;phosphoenolpyruvate-forming), EC 4.1.1.31
   Phosphate + Oxaloacetate + H+ <-> H2O + CO2 + Phosphoenolpyruvate  (cytosol)
   Genes: E1O_RS13120

2. (S)-Malate:NADP+ oxidoreductase(oxaloacetate-decarboxylating), EC 1.1.1.40
   NADP + L-Malate -> NADPH + CO2 + Pyruvate  (cytosol)
   Genes: E1O_RS00085

3. ATP:pyruvate,water phosphotransferase, EC 2.7.9.2
   H2O + ATP + Pyruvate -> Phosphate + AMP + Phosphoenolpyruvate + 3 H+  (cytosol)
   Genes: E1O_RS06670